Pentose and glucuronate interconversions in Gardnerella vaginalis
Subsystem of 2702.454 (emmamglass/bacterialvaginosis_interactions), a genome-scale metabolic model of Gardnerella vaginalis. It holds 8 reactions and 8 genes.
The model file names no subsystems; reactions are grouped by the subsystem or pathway that their identifiers have in BiGG, VMH, KEGG or MetaCyc, so a group may be only a fragment of its pathway.
Identifiers like gvg:HMPREF0421_20691 are KEGG genes, often of other species, which seem to stand in for this genome's matching genes.

1. 2-Dehydro-3-Deoxy-D-Pentonate Glycolaldehyde-Lyase (Pyruvate-Forming) (rxn01306_c), EC 4.1.2.28
   2-Dehydro-3-deoxy-D-xylonate <=> Pyruvate + Glycolaldehyde  (cytosol)
   Genes: gvg:HMPREF0421_20691 or est:DN752_12410

2. L-Arabinose aldose-ketose-isomerase (rxn15245_c), EC 5.3.1.4
   alpha-L-Arabinose <=> L-Ribulose  (cytosol)
   Genes: gvg:HMPREF0421_20374

3. ATP:L-ribulose 5-phosphotransferase (rxn01763_c), EC 2.7.1.16
   ATP + L-Ribulose <=> L-ribulose-5-phosphate + ADP + H+  (cytosol)
   Genes: lpl:lp_3556

4. L-ribulose-5-phosphate 4-epimerase (rxn04082_c), EC 5.1.3.4
   L-ribulose-5-phosphate <=> D-Xylulose5-phosphate  (cytosol)
   Genes: gvg:HMPREF0421_20373

5. Xylulokinase (rxn32122_c), EC 2.7.1.17
   ATP + D-Lyxulose <=> ADP + H+ + D-Xylulose5-phosphate  (cytosol)
   Genes: bgx:ESN35_08215

6. ATP:D-ribulose 5-phosphotransferase (rxn15219_c), EC 2.7.1.16
   alpha-D-Ribulose + ATP <=> ADP + H+ + D-Ribulose5-phosphate  (cytosol)
   Genes: lpl:lp_3556

7. D-xylose aldose-ketose-isomerase (rxn38835_c), EC 5.3.1.5
   alpha-D-Xylose <=> D-Lyxulose  (cytosol)
   Genes: bad:BAD_0422

8. GALU (rxn38117_c), EC 2.7.7.9
   UTP + Glucose-1-phosphate <=> PPi + UDP-glucose  (cytosol)
   Genes: gvh:HMPREF9231_0746